One subsystem of Pseudomonas aeruginosa UCBPP-PA14 (sidrho/Capstone-modeling), a genome-scale metabolic model of Pseudomonas aeruginosa UCBPP-PA14: 6 reactions and 6 genes.

- ATP + Thiamin <-> ADP + Thiamine phosphate in the cytosol. Thiamine kinase (EC 2.7.1.89), encoded by rbsK.
- H+ + 4-Methyl-5--2-phosphoethyl-thiazole + 4-Amino-2-methyl-5-diphosphomethylpyrimidine <-> PPi + Thiamine phosphate in the cytosol. Thiamine-phosphate diphosphorylase (EC 2.5.1.3), encoded by mutT or thiE.
- ATP + Thiamine phosphate <-> ADP + TPP in the cytosol. Thiamine-phosphate kinase (EC 2.7.4.16), encoded by thiL.
- H2O + AIR <-> 0.5 O2 + Phosphate + 2 H+ + Glycolaldehyde + Toxopyrimidine in the cytosol. 4-amino-5-hydroxymethyl-2-methylpyrimidine synthetase, encoded by thiC.
- ATP + Toxopyrimidine <-> ADP + 4-Amino-5-phosphomethyl-2-methylpyrimidine in the cytosol. Hydroxymethylpyrimidine kinase (ATP) (EC 2.7.1.49), encoded by thiD.
- ATP + 4-Amino-5-phosphomethyl-2-methylpyrimidine <-> ADP + 4-Amino-2-methyl-5-diphosphomethylpyrimidine in the cytosol. Phosphomethylpyrimidine kinase (EC 2.7.4.7), encoded by thiD.

Genes: mutT, thiE, rbsK, thiD, thiL, thiC

Subsystem: Thiamine metabolism